MetaCyc:pyridoxal 5'-phosphate salvage I in an organism or community that the file does not name
Subsystem of Model Exported from COBRA Toolbox (emilpaulitz/PCM), a genome-scale metabolic model of an organism or community that the file does not name. It holds 6 reactions and 2 genes.

1. pyridoxine:NADP+ 4-oxidoreductase (R01708), EC 1.1.1.65
   Nicotinamide adenine dinucleotide phosphate + Pyridoxine <-> Nicotinamide adenine dinucleotide phosphate - reduced + H+, proton + Pyridoxal  (chloroplast)
   Genes: At5g53580
   Note: Imported from aragem model, gpr from Uniprot

2. pyridoxamine-5'-phosphate:oxygen oxidoreductase (deaminating) (R00277), EC 1.4.3.5
   H2O, water + O2, oxygen + H+, proton + Pyridoxamine phosphate -> Ammonia + Hydrogen peroxide + Pyridoxal phosphate  (chloroplast)
   Genes: At5g49970
   Note: Imported from aragem model, gpr from Uniprot

3. ATP:pyridoxal 5'-phosphotransferase (R00174), EC 2.7.1.35
   Adenosine 5-triphosphate + H+, proton + Pyridoxal -> Adenosine 5-diphosphate + Pyridoxal phosphate  (chloroplast)
   Note: Imported from aragem model, gpr from Uniprot

4. ATP:pyridoxine 5'-phosphotransferase (R01909), EC 2.7.1.35
   Adenosine 5-triphosphate + H+, proton + Pyridoxine -> Adenosine 5-diphosphate + Pyridoxine phosphate  (chloroplast)
   Note: Imported from aragem model, gpr from Uniprot

5. pyridoxine 5'-phosphate:oxygen oxidoreductase (R00278), EC 1.4.3.5
   O2, oxygen + Pyridoxine phosphate -> Hydrogen peroxide + Pyridoxal phosphate  (chloroplast)
   Genes: At5g49970
   Note: Imported from aragem model, gpr from Uniprot

6. ATP:pyridoxal 5'-phosphotransferase (R02493), EC 2.7.1.35
   Adenosine 5-triphosphate + H+, proton + Pyridoxamine -> Adenosine 5-diphosphate + Pyridoxamine phosphate  (chloroplast)
   Note: Imported from aragem model, gpr from Uniprot

Genes: At5g49970, At5g53580